Sugar Metabolism in an organism or community that the file does not name
Subsystem of iSR432 (desmondlun/MOST), a genome-scale metabolic model of an organism or community that the file does not name. It holds 6 reactions.

reaction | equation | compartment | EC | gene rule | PMID
cellulose_breakdown | 2 cellulose + H2O → cellobiose | extraorganism | 3.2.1.94, 3.2.1.4, 3.2.1.91 | - | -
cellobiosephosphorylase | cellobiose + Phosphate → D-Glucose 1-phosphate + glc-D | cytosol | 2.4.1.20 | - | -
glucose-1-phosphatecytidylyltransferase | CTP C9H12N3O14P3 + D-Glucose 1-phosphate + H+ ⇌ cdpglu + Diphosphate | cytosol | 2.7.7.33 | - | -
CDP-glucose46dehydratase | cdpglu → cdpddglu + H2O | cytosol | 4.2.1.45 | - | -
betaglucosidase,cellulose | cellulose + H2O → glc-D | extraorganism | 3.2.1.21 | - | -
betaglucosidase | cellobiose + H2O → 2 glc-D | cytosol | 3.2.1.21 | - | -